Glycerophospholipid metabolism in Acinetobacter baumannii strain 470.3352
Subsystem of iCN718 strain model 470.3352, a genome-scale metabolic model of Acinetobacter baumannii strain 470.3352. It holds 24 reactions and 29 genes.

- Sn-Glycero-3-phosphocholine + H2O => Choline C5H14NO + Glycerol 3-phosphate + H+ in the cytosol. Glycerophosphodiester phosphodiesterase (Glycerophosphocholine) (EC 3.1.4.2, 3.1.4.46), encoded by ABAYE0604 or ABAYE0826.
- Glycerol 3-phosphate + NADP+ => Dihydroxyacetone phosphate + H+ + NADPH in the cytosol. Glycerol-3-phosphate dehydrogenase (NADP) (EC 1.1.1.94), encoded by ABAYE1223.
- Glycerol 3-phosphate + Menaquinone 8 <=> Dihydroxyacetone phosphate + Menaquinol 8 in the cytosol. Glycerol-3-phosphate dehydrogenase (menaquinone-8), encoded by ABAYE0817.
- Glycerol 3-phosphate + Menaquinone 7 C46H64O2 <=> Dihydroxyacetone phosphate + Menaquinol 7 C46H66O2 in the cytosol. Glycerol 3 phosphate dehydrogenase  menaquinone 7, encoded by ABAYE0817.
- Dihydroxyacetone phosphate + H+ + NADH => Glycerol 3-phosphate + NAD+ in the cytosol. Glycerol 3 phosphate dehydrogenase  NAD (EC 1.1.1.8, 1.1.1.94), encoded by ABAYE1223.
- Glycerol 3-phosphate + Ubiquinone-8 => Dihydroxyacetone phosphate + Ubiquinol-8 in the cytosol. Glycerol-3-phosphate dehydrogenase (ubiquinone-8), encoded by ABAYE0817.
- CDP-1,2-dihexadecanoylglycerol + Glycerol 3-phosphate <=> CMP C9H12N3O8P + H+ + Phosphatidylglycerophosphate (dihexadecanoyl, n-C16:0) in the cytosol. Phosphatidylglycerol synthase (n-C16:0) (EC 2.7.8.5), encoded by ABAYE3463.
- CDP-1,2-dihexadecanoylglycerol + L-Serine <=> CMP C9H12N3O8P + H+ + Phosphatidylserine (dihexadecanoyl, n-C16:0) in the cytosol. Phosphatidylserine syntase (n-C16:0) (EC 2.7.8.8), encoded by ABAYE0470.
- CDP-1,2-dihexadecanoylglycerol + Phosphatidylglycerol (dihexadecanoyl, n-C16:0) <=> Cardiolipin (tetrahexadecanoyl, n-C16:0) + CMP C9H12N3O8P in the cytosol. CLS, no gene assigned.
- H+ + Phosphatidylserine (dihexadecanoyl, n-C16:0) => CO2 + Phosphatidylethanolamine (dihexadecanoyl, n-C16:0) in the cytosol. Phosphatidylserine decarboxylase (n-C16:0) (EC 4.1.1.65), encoded by ABAYE0104.
- Phosphatidylethanolamine (dihexadecanoyl, n-C16:0) <=> 2-Acyl-sn-glycero-3-phosphoethanolamine (n-C16:0) + 0.041 Beta hydroxy dodecanoic acid + 0.015 Decanoic acid + 0.048 Dodecanoic acid + 0.017 Heptadecanoic acid + 0.016 Heptadecenoic acid + 0.281 Hexadecanoic acid + 0.192 Hexadecenoic acid + 0.008 Octadecanoic acid + 0.375 Octadecenoic acid + 0.003 Pentadecanoic acid + 0.003 Tetradecanoic acid in the cytosol. PEPHL, encoded by ABAYE1646.
- 0.041 Beta hydroxy dodecanoic acid + 0.015 Decanoyl acyl carrier protein + 0.048 Dodecanoyl-ACP + Glycerol 3-phosphate + 0.017 Heptadecanoyl-ACP + 0.016 Heptadecenoyl-ACP + 0.281 Hexanoyl acyl carrier protein + 0.192 Hexadecenoyl-ACP + 0.008 Octanoyl acyl carrier protein + 0.375 Octadecenoyl-ACP + 0.003 Pentadecanoyl-ACP + 0.003 Tetradecanoyl-ACP <=> 0.958 Acyl carrier protein + 1-acyl-sn-glycerol 3-phosphate in the cytosol. G3POACTF, encoded by ABAYE0397.
- 1-acyl-sn-glycerol 3-phosphate + 0.041 Beta hydroxy dodecanoic acid + 0.015 Decanoyl acyl carrier protein + 0.048 Dodecanoyl-ACP + 0.017 Heptadecanoyl-ACP + 0.016 Heptadecenoyl-ACP + 0.281 Hexanoyl acyl carrier protein + 0.192 Hexadecenoyl-ACP + 0.008 Octanoyl acyl carrier protein + 0.375 Octadecenoyl-ACP + 0.003 Pentadecanoyl-ACP + 0.003 Tetradecanoyl-ACP <=> 0.958 Acyl carrier protein + 0.958 1,2-dihexadecanoyl-sn-glycerol 3-phosphate in the cytosol. AGLPACTF, encoded by ABAYE0497.
- CTP C9H12N3O14P3 + H+ + 1,2-dihexadecanoyl-sn-glycerol 3-phosphate <=> CDP-1,2-dihexadecanoylglycerol + Diphosphate in the cytosol. CDP-diacylglycerol synthetase (n-C16:0) (EC 2.7.7.41), encoded by ABAYE1580.
- Phosphatidylethanolamine (dihexadecanoyl, n-C16:0) <=> 1,2-Diacyl-sn-glycerol (dihexadecanoyl, n-C16:0) + Ethanolamine phosphate in the cytosol. PLCE, encoded by ABAYE1520 or ABAYE3825.
- 1,2-Diacyl-sn-glycerol (dihexadecanoyl, n-C16:0) + ATP C10H12N5O13P3 => ADP C10H12N5O10P2 + H+ + 1,2-dihexadecanoyl-sn-glycerol 3-phosphate in the cytosol. Diacylglycerol kinase (n-C16:0) (EC 2.7.1.107), encoded by ABAYE0824.
- Phosphatidylcholine(16:0/16:0) <=> 1,2-Diacyl-sn-glycerol (dihexadecanoyl, n-C16:0) + Choline phosphate in the cytosol. PLCC, encoded by ABAYE1520 or ABAYE3825.
- Phosphatidylglycerol (dihexadecanoyl, n-C16:0) <=> 1,2-Diacyl-sn-glycerol (dihexadecanoyl, n-C16:0) + Glycerol 3-phosphate in the cytosol. PLCG, encoded by ABAYE1520 or ABAYE3825.
- Acetyl-CoA + Glycerol 3-phosphate => 2-acyl-sn-glycerol 3-phosphate + CoA in the cytosol. ACTF, encoded by ABAYE0497 or ABAYE0625 or ABAYE1513 or ABAYE1675 or ABAYE1715 or ABAYE2153 or ABAYE2367 or ABAYE2457 or ABAYE2483 or ABAYE3572 or ABAYE3588 or ABAYE3697.
- Phosphatidylserine (dihexadecanoyl, n-C16:0) => 2-acyl-sn-glycero-3-phosphoserine + 0.041 Beta hydroxy dodecanoic acid + 0.015 Decanoic acid + 0.048 Dodecanoic acid + 0.017 Heptadecanoic acid + 0.016 Heptadecenoic acid + 0.281 Hexadecanoic acid + 0.192 Hexadecenoic acid + 0.008 Octadecanoic acid + 0.375 Octadecenoic acid + 0.003 Pentadecanoic acid + 0.003 Tetradecanoic acid in the cytosol. PSPHL, encoded by ABAYE1646.
- H2O + Phosphatidylglycerophosphate (dihexadecanoyl, n-C16:0) => Phosphatidylglycerol (dihexadecanoyl, n-C16:0) + Phosphate in the cytosol. Phosphatidylglycerol phosphate phosphatase (n-C16:0) (EC 3.1.3.27), encoded by ABAYE0749 or ABAYE3269.
- Sn-Glycero-3-phosphoethanolamine + H2O => Ethanolamine + Glycerol 3-phosphate + H+ in the cytosol. Glycerophosphodiester phosphodiesterase (Glycerophosphoethanolamine) (EC 3.1.4.2, 3.1.4.46), encoded by ABAYE0604 or ABAYE0826.
- Ethanolamine => Acetaldehyde + Ammonium in the cytosol. Ethanolamine ammonia-lyase (EC 4.3.1.7), encoded by ABAYE1457 and ABAYE1458.
- Phosphatidylcholine(16:0/16:0) => 2-acyl-sn-glycero-3-phosphatidylcholine + 0.041 Beta hydroxy dodecanoic acid + 0.015 Decanoic acid + 0.048 Dodecanoic acid + 0.017 Heptadecanoic acid + 0.016 Heptadecenoic acid + 0.281 Hexadecanoic acid + 0.192 Hexadecenoic acid + 0.008 Octadecanoic acid + 0.375 Octadecenoic acid + 0.003 Pentadecanoic acid + 0.003 Tetradecanoic acid in the cytosol. PCPHL, encoded by ABAYE1646.